D-Alanine metabolism in Staphylococcus aureus subsp. aureus T0131
Subsystem of 1006543.3 (emmamglass/PATHGENN), a genome-scale metabolic model of Staphylococcus aureus subsp. aureus T0131. It holds 4 reactions and 8 genes.
The model file names no subsystems; reactions are grouped by the subsystem or pathway that their identifiers have in BiGG, VMH, KEGG or MetaCyc, so a group may be only a fragment of its pathway.
Gene identifiers with a prefix, such as rrs:RoseRS_2559, appear to be sequence matches in KEGG and can belong to other species.

reaction | equation | compartment | EC | gene rule | PMID
rxn38030_c: ALAR | L-Alanine <=> D-Alanine | cytosol | 5.1.1.1 | rrs:RoseRS_2559 or sac:SACOL2060 or btc:CT43_CH2023 or sac:SACOL1434 | -
rxn27774_c: D-Alanine Aminotransferase | 2-Oxoglutarate + D-Alanine <=> Pyruvate + D-Glutamate | cytosol | 2.6.1.21 | sac:SACOL1800 | -
rxn38070_c: ALAALAr | ATP + 2 D-Alanine => ADP + Phosphate + H+ + Ala-Ala | cytosol | 6.3.2.4 | sau:SA1887 | -
rxn06227_c: D-Alanine:poly(ribitol phosphate) ligase (AMP-forming) | (Ribitol phosphate)n + ATP + D-Alanine <=> O-D-Alanyl-poly(ribitol phosphate) + PPi + AMP + H+ | cytosol | 6.1.1.13 | sut:SAT0131_00962 or sau:SA0795 | -